betalamic acid biosynthesis in Brevundimonas naejangsanensis
Subsystem of Brevundimonas-naejangsanensis (paromita98/RECONSTRUCTION-OF-GENOME-SCALE-METABOLIC-MODEL), a genome-scale metabolic model of Brevundimonas naejangsanensis. It holds 5 reactions and 1 gene.

reaction | equation | compartment | EC | gene rule | PMID
L-Tyrosine,tetrahydrobiopterin:oxygen oxidoreductase (3-hydroxylating) | O2 + L-Tyrosine + Tetrahydrobiopterin => H2O + Dihydrobiopterin + L-Dopa | cytosol | 1.14.16.2 | - | -
3,4-Dihydroxy-L-phenylalanine:oxygen 4,5-oxidoreductase (recyclizing) | O2 + L-Dopa => H+ + 4-(L-Alanin-3-yl)-2-hydroxy-cis,cis-muconate 6-semialdehyde | cytosol | 1.13.11.29 | NZ_CP032707_1_2666631_2665858 | -
3,4-Dihydroxy-L-phenylalanine:oxygen 4,5-oxidoreductase (recyclizing) | NADP + 4-(L-Alanin-3-yl)-2-hydroxy-cis,cis-muconate 6-semialdehyde => H+ + NADPH + Stizolobate | cytosol | 1.13.11.29 | NZ_CP032707_1_2666631_2665858 | -
3,4-Dihydroxy-L-phenylalanine:oxygen 4,5-oxidoreductase (recyclizing) | H+ + NADH + Stizolobate => NAD + 4-(L-Alanin-3-yl)-2-hydroxy-cis,cis-muconate 6-semialdehyde | cytosol | 1.13.11.29 | NZ_CP032707_1_2666631_2665858 | -
L-tyrosine,tetrahydrobiopterin:oxygen oxidoreductase(3-hydroxylating) | O2 + L-Tyrosine + Tetrahydrobiopterin => L-Dopa + 4a-Hydroxytetrahydrobiopterin | cytosol | 1.14.16.2 | - | -